EMBL GEMs Gardnerella vaginalis ATCC 14019: Pentose phosphate pathway
Organism: Gardnerella vaginalis ATCC 14019
8 reactions and 8 genes.
The model file names no subsystems; reactions are grouped by the subsystem or pathway that their identifiers have in BiGG, VMH, KEGG or MetaCyc, so a group may be only a fragment of its pathway.

- D-Glucose 6-phosphate + Nicotinamide adenine dinucleotide phosphate ⇌ 6-phospho-D-glucono-1,5-lactone + H+ + Nicotinamide adenine dinucleotide phosphate - reduced in the cytosol. Glucose 6-phosphate dehydrogenase (EC 1.1.1.49), encoded by YP_003986431.1.
- 6-phospho-D-glucono-1,5-lactone + H2O → 6-Phospho-D-gluconate + H+ in the cytosol. 6-phosphogluconolactonase (EC 3.1.1.31), encoded by YP_003986433.1.
- 6-Phospho-D-gluconate + Nicotinamide adenine dinucleotide phosphate → CO2 + Nicotinamide adenine dinucleotide phosphate - reduced + D-Ribulose 5-phosphate in the cytosol. Phosphogluconate dehydrogenase (EC 1.1.1.44), encoded by YP_003985406.1 or YP_003986434.1.
- D-Ribulose 5-phosphate ⇌ D-Xylulose 5-phosphate in the cytosol. Ribulose 5-phosphate 3-epimerase (EC 5.1.3.1), encoded by YP_003985918.1.
- Alpha-D-Ribose 5-phosphate + D-Xylulose 5-phosphate ⇌ Glyceraldehyde 3-phosphate + Sedoheptulose 7-phosphate in the cytosol. Transketolase (EC 2.2.1.1), encoded by YP_003985896.1.
- Glyceraldehyde 3-phosphate + Sedoheptulose 7-phosphate ⇌ D-Erythrose 4-phosphate + D-Fructose 6-phosphate in the cytosol. Transaldolase (EC 2.2.1.2), encoded by YP_003985895.1.
- D-Erythrose 4-phosphate + D-Xylulose 5-phosphate ⇌ D-Fructose 6-phosphate + Glyceraldehyde 3-phosphate in the cytosol. Transketolase (EC 2.2.1.1), encoded by YP_003985896.1.
- Alpha-D-Ribose 5-phosphate ⇌ D-Ribulose 5-phosphate in the cytosol. Ribose-5-phosphate isomerase (EC 5.3.1.6), encoded by YP_003985491.1.